Lactobacillus aviarius strain UMNLAv12 (Tjmoutinho/Lactobacillus): Glycerophospholipid metabolism
Organism: Ligilactobacillus aviarius
8 reactions and 6 genes.
The model file names no subsystems; reactions are grouped by the subsystem or pathway that their identifiers have in BiGG, VMH, KEGG or MetaCyc, so a group may be only a fragment of its pathway.

reaction | equation | compartment | EC | gene rule | PMID
sn-Glycero-3-phosphocholine glycerophosphohydrolase | H2O + Glycerophosphocholine → H+ + Glycerol-3-phosphate + Choline | cytosol | 3.1.4.2, 3.1.4.46 | 1606__SBML_DOT<SBML_DOT__peg_._819 | -
sn-Glycerol-3-phosphate:NADP+ 2-oxidoreductase | NADP + Glycerol-3-phosphate ⇌ NADPH + H+ + Glycerone-phosphate | cytosol | 1.1.1.94 | 1606__SBML_DOT<SBML_DOT__peg_._1082 or 1606__SBML_DOT<SBML_DOT__peg_._1082 | -
sn-Glycerol-3-phosphate:NAD+ 2-oxidoreductase | NAD + Glycerol-3-phosphate ⇌ NADH + H+ + Glycerone-phosphate | cytosol | 1.1.1.8, 1.1.1.94 | 1606__SBML_DOT<SBML_DOT__peg_._1082 or 1606__SBML_DOT<SBML_DOT__peg_._1082 | -
sn-Glycero-3-phosphoethanolamine glycerophosphohydrolase | H2O + Glycerophosphoethanolamine ⇌ H+ + Glycerol-3-phosphate + Aminoethanol | cytosol | 3.1.4.2, 3.1.4.46 | 1606__SBML_DOT<SBML_DOT__peg_._819 | -
CTP:sn-glycerol-3-phosphate cytidylyltransferase | CTP + Glycerol-3-phosphate ⇌ PPi + CDPglycerol | cytosol | 2.7.7.39 | 1606__SBML_DOT<SBML_DOT__peg_._1137 | -
ethanolamine ammonia-lyase (acetaldehyde-forming) | Aminoethanol ⇌ NH3 + Acetaldehyde | cytosol | 4.3.1.7 | 1606__SBML_DOT<SBML_DOT__peg_._741 | -
ATP:choline phosphotransferase | ATP + Choline ⇌ ADP + H+ + Phosphocholine | cytosol | 2.7.1.32 | 1606__SBML_DOT<SBML_DOT__peg_._1437 | -
CTP:ethanolamine-phosphate cytidylyltransferase | CTP + Phosphoethanolamine ⇌ PPi + CDPethanolamine | cytosol | 2.7.7.14 | 1606__SBML_DOT<SBML_DOT__peg_._306 | -

Genes: 1606__SBML_DOT<SBML_DOT__peg_._741, 1606__SBML_DOT<SBML_DOT__peg_._1082, 1606__SBML_DOT<SBML_DOT__peg_._819, 1606__SBML_DOT<SBML_DOT__peg_._306, 1606__SBML_DOT<SBML_DOT__peg_._1437, 1606__SBML_DOT<SBML_DOT__peg_._1137